output (mishakula-group/BioEMMA_article): long chain fatty acid ester synthesis (engineered)
Organism: an organism or community that the file does not name
34 reactions and 8 genes.

- H+ + Pyruvate + TPP => CO2 + 2-Hydroxyethyl-ThPP in the cytosol. pyruvate:thiamin diphosphate acetaldehydetransferase (decarboxylating) (EC 1.2.4.1), encoded by (GJPNBCKF_00532 or GJPNBCKF_01575 or GJPNBCKF_02109 or GJPNBCKF_03822) and GJPNBCKF_01576 and GJPNBCKF_01609. KEGG R00014; MetaNetX MNXR102428.
- ATP + CoA + Butyrate => PPi + H+ + AMP + Butyryl-CoA in the cytosol. Butanoate:CoA ligase (AMP-forming) (EC 6.2.1.2, 6.2.1.3), encoded by GJPNBCKF_00184 or GJPNBCKF_01535. KEGG R01176; MetaNetX MNXR106852.
- ATP + CoA + Palmitate => PPi + H+ + AMP + Palmitoyl-CoA in the cytosol. Palmitate:CoA ligase (AMP-forming) (EC 6.2.1.2, 6.2.1.3), encoded by GJPNBCKF_00184 or GJPNBCKF_01535. KEGG R01280; MetaNetX MNXR99153.
- ATP + CoA + fa1 => PPi + AMP + fa1coa in the cytosol. FACOAL140(ISO) (EC 6.2.1.2, 6.2.1.3), encoded by GJPNBCKF_00184 or GJPNBCKF_01535.
- ATP + CoA + fa4 => PPi + AMP + fa4coa in the cytosol. FACOAL150(anteiso) (EC 6.2.1.2, 6.2.1.3), encoded by GJPNBCKF_00184 or GJPNBCKF_01535.
- ATP + CoA + fa3 => PPi + AMP + fa3coa in the cytosol. FACOAL150(ISO) (EC 6.2.1.2, 6.2.1.3), encoded by GJPNBCKF_00184 or GJPNBCKF_01535.
- ATP + CoA + fa6 => PPi + AMP + fa6coa in the cytosol. FACOAL160(ISO) (EC 6.2.1.2, 6.2.1.3), encoded by GJPNBCKF_00184 or GJPNBCKF_01535.
- ATP + CoA + fa12 => PPi + AMP + fa12coa in the cytosol. FACOAL170(anteiso) (EC 6.2.1.2, 6.2.1.3), encoded by GJPNBCKF_00184 or GJPNBCKF_01535.
- ATP + CoA + fa11 => PPi + AMP + fa11coa in the cytosol. FACOAL170(ISO) (EC 6.2.1.2, 6.2.1.3), encoded by GJPNBCKF_00184 or GJPNBCKF_01535.
- ATP + CoA + Myristic acid => PPi + H+ + AMP + Myristoyl-CoA in the cytosol. acyl-coenzyme A ligase (EC 6.2.1.2, 6.2.1.3), encoded by GJPNBCKF_00184 or GJPNBCKF_01535.
- ATP [cytosol] + CoA [cytosol] + H+ [extracellular space] + Decanoate [extracellular space] => PPi [cytosol] + 2 H+ [cytosol] + AMP [cytosol] + Decanoyl-CoA [cytosol]. fatty-acid-CoA ligase (decanoate transport via vectoral Co-A coupling) (EC 6.2.1.2, 6.2.1.3), encoded by GJPNBCKF_00184 or GJPNBCKF_01535.
- ATP [cytosol] + CoA [cytosol] + H+ [extracellular space] + ddca [extracellular space] => PPi [cytosol] + 2 H+ [cytosol] + AMP [cytosol] + Lauroyl-CoA [cytosol]. fatty-acid-CoA ligase (dodecanoate transport via vectoral Co-A coupling) (EC 6.2.1.2, 6.2.1.3), encoded by GJPNBCKF_00184 or GJPNBCKF_01535.
- ATP [cytosol] + CoA [cytosol] + H+ [extracellular space] + Myristic acid [extracellular space] => PPi [cytosol] + 2 H+ [cytosol] + AMP [cytosol] + Myristoyl-CoA [cytosol]. fatty-acid-CoA ligase (tetradecanoate transport via vectoral Co-A coupling) (EC 6.2.1.2, 6.2.1.3), encoded by GJPNBCKF_00184 or GJPNBCKF_01535.
- ATP [cytosol] + CoA [cytosol] + H+ [extracellular space] + tetradecenoate [extracellular space] => PPi [cytosol] + H+ [cytosol] + AMP [cytosol] + Tetradecenoyl-CoA [cytosol]. fatty-acid-CoA ligase (tetradecenoate transport via vectoral Co-A coupling) (EC 6.2.1.2, 6.2.1.3), encoded by GJPNBCKF_00184 or GJPNBCKF_01535.
- ATP [cytosol] + CoA [cytosol] + H+ [extracellular space] + Palmitate [extracellular space] => PPi [cytosol] + 2 H+ [cytosol] + AMP [cytosol] + Palmitoyl-CoA [cytosol]. fatty-acid-CoA ligase (hexadecanoate transport via vectoral Co-A coupling) (EC 6.2.1.2, 6.2.1.3), encoded by GJPNBCKF_00184 or GJPNBCKF_01535.
- ATP [cytosol] + CoA [cytosol] + H+ [extracellular space] + hexadecenoate [extracellular space] => PPi [cytosol] + H+ [cytosol] + AMP [cytosol] + Hexadecenoyl-CoA [cytosol]. fatty-acid-CoA ligase (hexadecenoate transport via vectoral Co-A coupling) (EC 6.2.1.2, 6.2.1.3), encoded by GJPNBCKF_00184 or GJPNBCKF_01535.
- ATP [cytosol] + CoA [cytosol] + H+ [extracellular space] + ocdca [extracellular space] => PPi [cytosol] + 2 H+ [cytosol] + AMP [cytosol] + strcoa [cytosol]. fatty-acid-CoA ligase (octadecanoate transport via vectoral Co-A coupling) (EC 6.2.1.2, 6.2.1.3), encoded by GJPNBCKF_00184 or GJPNBCKF_01535.
- ATP [cytosol] + CoA [cytosol] + H+ [extracellular space] + octadecenoate [extracellular space] => PPi [cytosol] + H+ [cytosol] + AMP [cytosol] + Octadecenoyl-CoA [cytosol]. fatty-acid-CoA ligase (octadecenoate transport via vectoral Co-A coupling) (EC 6.2.1.2, 6.2.1.3), encoded by GJPNBCKF_00184 or GJPNBCKF_01535.
- ATP [cytosol] + CoA [cytosol] + H+ [extracellular space] + Hexanoate [extracellular space] => PPi [cytosol] + 2 H+ [cytosol] + AMP [cytosol] + Hexanoyl-CoA [cytosol]. fatty-acid-CoA ligase (hexanoate transport via vectoral Co-A coupling) (EC 6.2.1.2, 6.2.1.3), encoded by GJPNBCKF_00184 or GJPNBCKF_01535.
- ATP [cytosol] + CoA [cytosol] + H+ [extracellular space] + octanoate [extracellular space] => PPi [cytosol] + 2 H+ [cytosol] + AMP [cytosol] + Octanoyl-CoA [cytosol]. fatty-acid-CoA ligase (octanoate transport via vectoral Co-A coupling) (EC 6.2.1.2, 6.2.1.3), encoded by GJPNBCKF_00184 or GJPNBCKF_01535.
- ATP + CoA + octanoate => PPi + H+ + AMP + Octanoyl-CoA in the cytosol. octanoyl-CoA ligase (EC 6.2.1.2, 6.2.1.3), encoded by GJPNBCKF_00184 or GJPNBCKF_01535. MetaNetX MNXR99205.
- ATP + CoA + octadecynoate => PPi + AMP + Octadecynoyl-CoA in the cytosol. fatty-acid--CoA ligase (octadecynoate) (EC 6.2.1.2, 6.2.1.3), encoded by GJPNBCKF_00184 or GJPNBCKF_01535.
- ATP + CoA + ocdca => PPi + H+ + AMP + strcoa in the cytosol. acyl-coenzyme A ligase (EC 6.2.1.2, 6.2.1.3), encoded by GJPNBCKF_00184 or GJPNBCKF_01535. MetaNetX MNXR99164.
- ATP + CoA + ddca => PPi + H+ + AMP + Lauroyl-CoA in the cytosol. acyl-coenzyme A ligase (EC 6.2.1.2, 6.2.1.3), encoded by GJPNBCKF_00184 or GJPNBCKF_01535. MetaNetX MNXR120051.
- ATP + CoA + Decanoate => PPi + H+ + AMP + Decanoyl-CoA in the cytosol. fatty-acid--CoA ligase (decanoate), peroxisomal (EC 6.2.1.2, 6.2.1.3), encoded by GJPNBCKF_00184 or GJPNBCKF_01535. MetaNetX MNXR118203.
- ATP + CoA + Fatty acid (Iso-C16:1) <=> PPi + H+ + AMP + Iso-C16:1 CoA in the cytosol. fatty-acid--CoA ligase (Iso-C16:1) (EC 6.2.1.2, 6.2.1.3), encoded by GJPNBCKF_00184 or GJPNBCKF_01535.
- ATP + CoA + Fatty acid (Anteiso-C17:1) <=> PPi + H+ + AMP + Anteiso-C17:1 CoA in the cytosol. fatty-acid--CoA ligase (anteiso-C17:1) (EC 6.2.1.2, 6.2.1.3), encoded by GJPNBCKF_00184 or GJPNBCKF_01535.
- ATP + CoA + Fatty acid (Iso-C17:1) <=> PPi + H+ + AMP + Iso-C17:1 CoA in the cytosol. fatty-acid--CoA ligase (Iso-C17:1) (EC 6.2.1.2, 6.2.1.3), encoded by GJPNBCKF_00184 or GJPNBCKF_01535.
- ATP + CoA + fa1 => PPi + AMP + Iso-C14:0 CoA in the cytosol. fatty-acid--CoA ligase (Iso-C14:0) (EC 6.2.1.2, 6.2.1.3), encoded by GJPNBCKF_00184 or GJPNBCKF_01535.
- ATP + CoA + fa4 => PPi + AMP + Anteiso-C15:0 CoA in the cytosol. fatty-acid--CoA ligase (anteiso-C15:0) (EC 6.2.1.2, 6.2.1.3), encoded by GJPNBCKF_00184 or GJPNBCKF_01535.
- ATP + CoA + fa3 => PPi + AMP + Iso-C15:0 CoA in the cytosol. fatty-acid--CoA ligase (Iso-C15:0) (EC 6.2.1.2, 6.2.1.3), encoded by GJPNBCKF_00184 or GJPNBCKF_01535.
- ATP + CoA + fa6 => PPi + AMP + Iso-C16:0 CoA in the cytosol. fatty-acid--CoA ligase (Iso-C16:0) (EC 6.2.1.2, 6.2.1.3), encoded by GJPNBCKF_00184 or GJPNBCKF_01535.
- ATP + CoA + fa11 => PPi + AMP + Iso-C17:0 CoA in the cytosol. fatty-acid--CoA ligase (Iso-C17:0) (EC 6.2.1.2, 6.2.1.3), encoded by GJPNBCKF_00184 or GJPNBCKF_01535.
- ATP + CoA + Oleate => PPi + H+ + AMP + cis-octadec-9-enoyl-coa in the cytosol. acyl coa transferase (c18:1(c9)) (EC 6.2.1.2, 6.2.1.3), encoded by GJPNBCKF_00184 or GJPNBCKF_01535. MetaNetX MNXR122919.